571.376 (emmamglass/ProbioticsAndWomensHealth): Biosynthesis of unsaturated fatty acids
Organism: Klebsiella oxytoca
3 reactions and 21 genes.
The model file names no subsystems; reactions are grouped by the subsystem or pathway that their identifiers have in BiGG, VMH, KEGG or MetaCyc, so a group may be only a fragment of its pathway.
The model names genes by KEGG entries, such as kox:KOX_20990. These are probably homologs, not this organism's own genes.

1. rxn07573, EC 1.1.1.-
   3-Oxostearoyl-CoA + NADPH + H+ ⇌ 3-Hydroxystearoyl-CoA + NADP  (cytosol)
   Genes: kox:KOX_20990 or talb:FTW19_20795 or msa:Mycsm_05052 or gym:GYMC10_3804 or pms:KNP414_05301 or eae:EAE_12625 or gal:A0U94_00240 or gee:GM3708_1390 or lpak:GDS87_02670 or seh:SeHA_C3253 or kll:BJF97_23085 or aal:EP13_05105 or klw:DA718_25255 or kox:KOX_02015 or dwd:DSCW_59070 or plw:D5F53_31075 or kox:KOX_17290 or pig:EGT29_25455

2. rxn07725, EC 4.2.1.-
   (6Z,9Z,12Z,15Z,18Z,21Z)-3-Hydroxytetracosahexa-6,9,12,15,18,21- enoyl-CoA ⇌ (2E,6Z,9Z,12Z,15Z,18Z,21Z)-Tetracosahepta-2,6,9,12,15,18,21-enoyl- CoA + H2O  (cytosol)
   Genes: kpr:KPR_0289 or kll:BJF97_01155 or kok:KONIH1_20865

3. rxn07741, EC 4.2.1.-
   (6Z,9Z,12Z,15Z,18Z)-3-Hydroxytetracosapenta-6,9,12,15,18-enoyl-CoA ⇌ (2E,6Z,9Z,12Z,15Z,18Z)-Tetracosahexa-2,6,9,12,15,18-enoyl-CoA + H2O  (cytosol)
   Genes: kpr:KPR_0289 or kll:BJF97_01155 or kok:KONIH1_20865